Path2Models BMID000000141604: Streptomycin biosynthesis
Organism: Salinispora tropica (strain ATCC BAA-916 / DSM 44818 / CNB-440)
20 reactions and 22 genes.
The model assigns no subsystems; reactions are grouped by the KEGG pathway of their KEGG reaction, so a group may be only a fragment of its pathway. Arrows are two-way because the pipeline did not curate directions.

- H(+) + beta-D-glucose 6-phosphate(2-) + ADP <-> ATP + D-glucopyranose in the intracellular. ATP:D-glucose 6-phosphotransferase (EC 2.7.1.1, 2.7.1.2), encoded by STROP_RS01255 or STROP_RS16400 or STROP_RS21860.
- beta-D-glucose 6-phosphate(2-) <-> 1D-myo-inositol 3-phosphate(2-) in the intracellular. 1D-myo-inositol-3-phosphate lyase (isomerizing) (EC 5.5.1.4), encoded by STROP_RS23035 or MetaCyc_GI49_4624_MONOMER.
- H2O + 1D-myo-inositol 3-phosphate(2-) <-> myo-inositol + phosphate in the intracellular. 1D-myo-Inositol 3-phosphate phosphohydrolase (EC 3.1.3.25), encoded by STROP_RS07420 or STROP_RS22155 or MetaCyc_GI49_378_MONOMER or MetaCyc_GI49_806_MONOMER or MetaCyc_GI49_4447_MONOMER.
- H(+) + NADH(2-) + 2,4,6/3,5-pentahydroxycyclohexanone <-> myo-inositol + NAD(+) in the intracellular. myo-Inositol:NAD+ 2-oxidoreductase (EC 1.1.1.18), encoded by STROP_RS11790.
- H(+) + dTDP-4-dehydro-6-deoxy-L-mannose(2-) + NADPH <-> NADP(+) + dTDP-6-deoxy-beta-L-mannose in the intracellular. dTDP-6-deoxy-L-talose:NADP+ 4-oxidoreductase (EC 1.1.1.133, 1.1.1.134), encoded by STROP_RS05925 or MetaCyc_GI49_1198_MONOMER.
- dTDP-6-deoxy-beta-L-mannose <-> dTDP-L-dihydrostreptose(2-) in the intracellular. R05516, no gene assigned.
- H(+) + dTDP + O-(1->4)-alpha-L-dihydrostreptosylstreptidine 6-phosphate zwitterion <-> streptidine 6-phosphate + dTDP-L-dihydrostreptose(2-) in the intracellular. dTDP-L-dihydrostreptose:streptidine-6-phosphate dihydrostreptosyltransferase (EC 2.4.2.27), no gene assigned.
- 1D-3-amino-1-guanidino-1,3-dideoxy-scyllo-inositol 6-phosphate + L-argininium(1+) <-> L-ornithinium(1+) + streptidine 6-phosphate in the intracellular. R05547, encoded by MetaCyc_GI49_1746_MONOMER.
- L-ornithinium(1+) + 1-guanidino-1-deoxy-scyllo-inositol 4-phosphate(1-) <-> 1-ammonio-1-deoxy-scyllo-inositol 4-phosphate(1-) + L-argininium(1+) in the intracellular. L-Arginine:1-amino-1-deoxy-scyllo-inositol-4-phosphate amindinotransferase (EC 2.1.4.2), encoded by MetaCyc_GI49_1746_MONOMER.
- H(+) + 1-ammonio-1-deoxy-scyllo-inositol 4-phosphate(1-) + ADP <-> 1-ammonio-1-deoxy-scyllo-inositol + ATP in the intracellular. ATP:1-amino-1-deoxy-scyllo-inositol 4-phosphotransferase (EC 2.7.1.65), no gene assigned.
- dTDP-4-dehydro-6-deoxy-L-mannose(2-) <-> dTDP-4-dehydro-6-deoxy-alpha-D-glucose in the intracellular. dTDP-4-dehydro-6-deoxy-D-glucose 3,5-epimerase (EC 5.1.3.13), encoded by STROP_RS11150 or MetaCyc_GI49_2251_MONOMER.
- H2O + dTDP-4-dehydro-6-deoxy-alpha-D-glucose <-> dTDP-alpha-D-glucose in the intracellular. dTDPglucose 4,6-hydro-lyase (EC 4.2.1.46), encoded by rfbB or rfbB or MetaCyc_GI49_2256_MONOMER or MetaCyc_GI49_2280_MONOMER.
- H(+) + diphosphate(3-) + dTDP-alpha-D-glucose <-> H(+) + dTTP(3-) + alpha-D-glucose 1-phosphate(2-) in the intracellular. dTTP:alpha-D-glucose-1-phosphate thymidylyltransferase (EC 2.7.7.24, 2.7.7.33), encoded by rfbA or MetaCyc_GI49_2264_MONOMER.
- beta-D-glucose 6-phosphate(2-) <-> alpha-D-glucose 1-phosphate(2-) in the intracellular. alpha-D-Glucose 1-phosphate 1,6-phosphomutase (EC 5.4.2.2, 5.4.2.5), encoded by pgm.
- H(+) + 1D-3-amino-1-guanidino-1,3-dideoxy-scyllo-inositol 6-phosphate + ADP <-> ATP + 1D-3-ammmonio-1-guanidiniumyl-1,3-dideoxy-scyllo-inositol(2+) in the intracellular. ATP:1D-1-guanidino-3-amino-1,3-dideoxy-scyllo-inositol 6-phosphotransferase (EC 2.7.1.-), no gene assigned.
- pyruvate + 1D-3-ammmonio-1-guanidiniumyl-1,3-dideoxy-scyllo-inositol(2+) <-> L-alanine zwitterion + 1D-1-guanidiniumyl-1-deoxy-3-dehydro-scyllo-inositol(1+) in the intracellular. 1D-1-Guanidino-3-amino-1,3-dideoxy-scyllo-inositol:pyruvate aminotransferase (EC 2.6.1.56), no gene assigned.
- 2 H(+) + 1D-1-guanidiniumyl-1-deoxy-3-dehydro-scyllo-inositol(1+) <-> 1-guanidiniumyl-1-deoxy-scyllo-inositol(1+) in the intracellular. R08843, no gene assigned.
- H2O + 1-guanidino-1-deoxy-scyllo-inositol 4-phosphate(1-) <-> 1-guanidiniumyl-1-deoxy-scyllo-inositol(1+) + phosphate in the intracellular. 1-Guanidino-1-deoxy-scyllo-inositol-4-phosphate 4-phosphohydrolase (EC 3.1.3.40), no gene assigned.
- H(+) + streptomycin 6-phosphate(1+) + ADP <-> streptomycin(3+) + ATP in the intracellular. ATP:streptomycin 6-phosphotransferase (EC 2.7.1.72), no gene assigned.
- H2O + streptomycin 6-phosphate(1+) <-> streptomycin(3+) + phosphate in the intracellular. Streptomycin-6-phosphate phosphohydrolase (EC 3.1.3.39), no gene assigned.

Genes: STROP_RS01255, STROP_RS16400, STROP_RS21860, STROP_RS07420, STROP_RS22155, MetaCyc_GI49_378_MONOMER, MetaCyc_GI49_806_MONOMER, MetaCyc_GI49_4447_MONOMER, STROP_RS23035, MetaCyc_GI49_4624_MONOMER, STROP_RS05925, MetaCyc_GI49_1198_MONOMER, STROP_RS11150, MetaCyc_GI49_2251_MONOMER, rfbB, MetaCyc_GI49_2256_MONOMER, MetaCyc_GI49_2280_MONOMER, rfbA, MetaCyc_GI49_2264_MONOMER, pgm, STROP_RS11790, MetaCyc_GI49_1746_MONOMER